A KEGG organism pathway
Organism: Methanosphaera sp. BMS (Prokaryotes > Archaea > Methanobacteriota > Methanosphaera)
Projected from a reference pathway through KEGG orthologs, so not all of it need apply to this organism.
Only part of this genome's gene assignments is listed here.

## Genes
AW729_09440: proteasome subunit alpha [K03432; EC 3.4.25.1]
AW729_05735: proteasome subunit beta [K03433; EC 3.4.25.1]

The pathway described above: Proteasome - Methanosphaera sp. BMS
KEGG pathway metb03050
Class: Genetic Information Processing > Folding, sorting and degradation

The proteasome is a protein-destroying apparatus involved in many essential cellular functions, such as regulation of cell cycle, cell differentiation, signal transduction pathways, antigen processing for appropriate immune responses, stress signaling, inflammatory responses, and apoptosis. It is capable of degrading a variety of cellular proteins in a rapid and timely fashion and most substrate proteins are modified by ubiquitin before their degradation by the proteasome. The proteasome is a large protein complex consisting of a proteolytic core called the 20S particle and ancillary factors that regulate its activity in various ways. The most common form is the 26S proteasome containing one 20S core particle and two 19S regulatory particles that enable the proteasome to degrade ubiquitinated proteins by an ATP-dependent mechanism. Another form is the immunoproteasome containing two 11S regulatory particles, PA28 alpha and PA28 beta, which are induced by interferon gamma under the conditions of intensified immune response. Other regulatory particles include PA28 gamma and PA200. Although PA28 gamma also belongs to a family of activators of the 20S proteasome, it is localized within the nucleus and forms a homoheptamer. PA28 gamma has been implicated in the regulation of cell cycle progression and apoptosis. PA200 has been identified as a large nuclear protein that stimulates proteasomal hydrolysis of peptides.
